Pyruvate metabolism in Cutibacterium avidum
Subsystem of 33010.11 (emmamglass/PATHGENN), a genome-scale metabolic model of Cutibacterium avidum. It holds 10 reactions and 14 genes.
The model file names no subsystems; reactions are grouped by the subsystem or pathway that their identifiers have in BiGG, VMH, KEGG or MetaCyc, so a group may be only a fragment of its pathway.
Identifiers like aeq:AEQU_1523 are KEGG genes, often of other species, which seem to stand in for this genome's matching genes.

- (R)-S-Lactoylglutathione + H2O ⇌ GSH + D-Lactate + H+ in the cytosol. Glyoxalase Ii (EC 3.1.2.6), encoded by aeq:AEQU_1523 or pra:PALO_05130 or carc:NY10_1788.
- NAD + D-Lactate ⇌ NADH + Pyruvate + H+ in the cytosol. D-Lactate Dehydrogenase (EC 1.1.1.28), encoded by xve:BJD12_16795.
- Ferricytochrome b1 + H2O + Pyruvate ⇌ Ferrocytochrome b1 + CO2 + Acetate + 2 H+ in the cytosol. Pyruvate:Ubiquinone Oxidoreductase (EC 1.2.5.1), encoded by pra:PALO_03585.
- ATP + Acetate → Acetyl adenylate + PPi in the cytosol. ATP:acetate adenylyltransferase (EC 6.2.1.1), encoded by acij:JS278_01937 or aji:C0Z10_07930.
- CoA + Acetyl adenylate ⇌ AMP + Acetyl-CoA + H+ in the cytosol. Acetyl Adenylate:Coa Acetyltransferase (EC 6.2.1.1), encoded by acij:JS278_01937 or aji:C0Z10_07930.
- H2O + Acetyl-CoA → CoA + Acetate + H+ in the cytosol. Acetyl-CoA hydrolase (EC 3.1.2.1), encoded by rle:pRL90030.
- NAD + L-Malate ⇌ NADH + CO2 + Pyruvate in the cytosol. 'malic' enzyme (EC 1.1.1.38, 1.1.1.39), encoded by pra:PALO_09000 or pra:PALO_06615 or bsol:FSW04_19880.
- NTP + Pyruvate ⇌ NDP + Phosphoenolpyruvate + H+ in the cytosol. NTP:pyruvate O2-phosphotransferase (EC 2.7.1.40), encoded by pra:PALO_06975.
- PPi + Oxaloacetate ⇌ Phosphate + CO2 + Phosphoenolpyruvate in the cytosol. Phosphoenolpyruvate Carboxykinase (Pyrophosphate) (EC 4.1.1.38), encoded by pra:PALO_10610.
- ATP + Phosphate + Pyruvate → PPi + AMP + Phosphoenolpyruvate + 2 H+ in the cytosol. Ppdk (EC 2.7.9.1), encoded by pra:PALO_00745.